A KEGG organism pathway
Organism: Borrelia crocidurae (Prokaryotes > Bacteria > Spirochaetota > Borrelia) (part 2 of 2)
Genes are placed on KEGG's reference pathway by orthology. The organism may not use every step.

Further reactions
Acetyl phosphate <=> Acetate. Acetyl phosphate + H2O <=> Acetate + Orthophosphate (R00317, EC 3.6.1.7). Catalysed by acylphosphatase: Q7M_1359.
Pyruvate <=> (S)-Lactate. (S)-Lactate + NAD+ <=> Pyruvate + NADH + H+ (R00703, EC 1.1.1.27). Catalysed by L-lactate dehydrogenase: Q7M_92.
D-Alanine <=> D-Alanyl-D-alanine. ATP + 2 D-Alanine <=> ADP + Orthophosphate + D-Alanyl-D-alanine (R01150, EC 6.3.2.4). Catalysed by D-alanine-D-alanine ligase: Q7M_200.
Phosphoenolpyruvate <=> Pyruvate. Nucleoside triphosphate + Pyruvate <=> NDP + Phosphoenolpyruvate (R02320, EC 2.7.1.40). Catalysed by pyruvate kinase: Q7M_357.
D-Fructose 6-phosphate <=> D-Fructose 1,6-bisphosphate. Diphosphate + D-Fructose 6-phosphate <=> Orthophosphate + D-Fructose 1,6-bisphosphate (R00764, EC 2.7.1.90). Catalysed by diphosphate-dependent phosphofructokinase: Q7M_26.
GTP <=> Guanosine 3'-diphosphate 5'-triphosphate. ATP + GTP <=> AMP + Guanosine 3'-diphosphate 5'-triphosphate (R00429, EC 2.7.6.5). Catalysed by GTP diphosphokinase / guanosine-3',5'-bis(diphosphate) 3'-diphosphatase: Q7M_198.
Guanosine 3',5'-bis(diphosphate) <=> GDP. Guanosine 3',5'-bis(diphosphate) + H2O <=> GDP + Diphosphate (R00336, EC 3.1.7.2). Catalysed by GTP diphosphokinase / guanosine-3',5'-bis(diphosphate) 3'-diphosphatase: Q7M_198.
GDP <=> GTP. GTP + Pyruvate <=> GDP + Phosphoenolpyruvate (R00430, EC 2.7.1.40). Catalysed by pyruvate kinase: Q7M_357.
GTP <=> 3',5'-Cyclic GMP. GTP <=> 3',5'-Cyclic GMP + Diphosphate (R00434, EC 4.6.1.1). Catalysed by adenylate cyclase, class 2: Q7M_734.
Guanine <=> GMP. GMP + Diphosphate <=> Guanine + 5-Phospho-alpha-D-ribose 1-diphosphate (R01229, EC 2.4.2.8). Catalysed by hypoxanthine phosphoribosyltransferase: Q7M_428.
Xanthine <=> Xanthosine 5'-phosphate. Xanthosine 5'-phosphate + Diphosphate <=> Xanthine + 5-Phospho-alpha-D-ribose 1-diphosphate (R02142, EC 2.4.2.8). Catalysed by hypoxanthine phosphoribosyltransferase: Q7M_428.
dGTP <=> dGMP. dGTP + H2O <=> dGMP + Diphosphate (R01855, EC 3.6.1.-). Catalysed by XTP/dITP diphosphohydrolase: Q7M_250.
Tetrahydrofolate <=> 10-Formyltetrahydrofolate. L-Methionyl-tRNA + 10-Formyltetrahydrofolate <=> Tetrahydrofolate + N-Formylmethionyl-tRNA (R03940, EC 2.1.2.9). Catalysed by methionyl-tRNA formyltransferase: Q7M_67.
Thiosulfate <=> Sulfite. Thiosulfate + Cyanide ion <=> Sulfite + Thiocyanate (R01931, EC 2.8.1.1). Catalysed by thiosulfate sulfurtransferase: Q7M_22.
Adenosine <=> Adenine. Adenosine + Orthophosphate <=> Adenine + alpha-D-Ribose 1-phosphate (R01561, EC 2.4.2.1). Catalysed by purine-nucleoside/S-methyl-5'-thioadenosine phosphorylase / adenosine deaminase: Q7M_475.
AMP <=> Adenine. AMP + Diphosphate <=> Adenine + 5-Phospho-alpha-D-ribose 1-diphosphate (R00190, EC 2.4.2.7). Catalysed by adenine phosphoribosyltransferase: Q7M_789.
ATP <=> 3',5'-Cyclic AMP. ATP <=> 3',5'-Cyclic AMP + Diphosphate (R00089, EC 4.6.1.1). Catalysed by adenylate cyclase, class 2: Q7M_734.
dATP <=> dADP. dATP + Pyruvate <=> dADP + Phosphoenolpyruvate (R01138, EC 2.7.1.40). Catalysed by pyruvate kinase: Q7M_357.
dADP <=> dAMP. ATP + dAMP <=> ADP + dADP (R01547, EC 2.7.4.3). Catalysed by adenylate kinase: Q7M_423.
Hydrogen sulfide <=> Sulfur. Hydrogen sulfide + NAD+ <=> Sulfur + NADH + H+ (R10419, EC 1.8.1.18). Catalysed by CoA-dependent NAD(P)H sulfur oxidoreductase: Q7M_739.
Hydrogen sulfide <=> Sulfur. Hydrogen sulfide + NADP+ <=> Sulfur + NADPH + H+ (R10438, EC 1.8.1.18). Catalysed by CoA-dependent NAD(P)H sulfur oxidoreductase: Q7M_739.
1-(5'-Phosphoribosyl)-5-amino-4-imidazolecarboxamide <=> 5-Amino-4-imidazolecarboxyamide. 1-(5'-Phosphoribosyl)-5-amino-4-imidazolecarboxamide + Diphosphate <=> 5-Amino-4-imidazolecarboxyamide + 5-Phospho-alpha-D-ribose 1-diphosphate (R04378, EC 2.4.2.7). Catalysed by adenine phosphoribosyltransferase: Q7M_789.
IMP <=> Hypoxanthine. IMP + Diphosphate <=> Hypoxanthine + 5-Phospho-alpha-D-ribose 1-diphosphate (R01132, EC 2.4.2.8). Catalysed by hypoxanthine phosphoribosyltransferase: Q7M_428.
Dimethylallyl diphosphate <=> tRNA containing 6-isopentenyladenosine. Dimethylallyl diphosphate + tRNA adenine <=> Diphosphate + tRNA containing 6-isopentenyladenosine (R01122, EC 2.5.1.75). Catalysed by tRNA dimethylallyltransferase: Q7M_837.
D-Fructose 1-phosphate <=> Glycerone phosphate. D-Fructose 1-phosphate <=> Glycerone phosphate + D-Glyceraldehyde (R02568, EC 4.1.2.13). Catalysed by fructose-bisphosphate aldolase, class II: Q7M_450.
D-Fructose 1-phosphate <=> D-Fructose 1,6-bisphosphate. ATP + D-Fructose 1-phosphate <=> ADP + D-Fructose 1,6-bisphosphate (R13203, EC 2.7.1.56). Catalysed by 1-phosphofructokinase: Q7M_638.
D-Fructose <=> D-Fructose 1-phosphate. Protein N(pi)-phospho-L-histidine + D-Fructose <=> Protein histidine + D-Fructose 1-phosphate (R03232, EC 2.7.1.202). Catalysed by fructose PTS system EIIBC or EIIC component: Q7M_413, Q7M_637.
alpha-D-Glucose 6-phosphate <=> alpha-D-Glucose. Protein N(pi)-phospho-L-histidine + D-Glucose <=> Protein histidine + alpha-D-Glucose 6-phosphate (R02738, EC 2.7.1.199). Catalysed by sugar PTS system EIIA component: Q7M_567; maltose/glucose PTS system EIICB component: Q7M_122, Q7M_1360, Q7M_653.
CTP <=> CMP. CTP + H2O <=> CMP + Diphosphate (R00515, EC 3.6.1.-). Catalysed by nucleoside triphosphate pyrophosphatase: Q7M_130.
Cytidine <=> Uridine. Cytidine + H2O <=> Uridine + Ammonia (R01878, EC 3.5.4.5). Catalysed by cytidine deaminase: Q7M_626.
CMP <=> Cytidine. ATP + Cytidine <=> ADP + CMP (R00513, EC 2.7.1.48). Catalysed by uridine kinase: Q7M_21.
CMP <=> Cytidine. UTP + Cytidine <=> UDP + CMP (R00516). Catalysed by uridine kinase: Q7M_21.
CMP <=> Cytidine. GTP + Cytidine <=> GDP + CMP (R00517, EC 2.7.1.48). Catalysed by uridine kinase: Q7M_21.
CMP <=> Cytidine. dATP + Cytidine <=> dADP + CMP (R01548). Catalysed by uridine kinase: Q7M_21.
CMP <=> Cytidine. dGTP + Cytidine <=> dGDP + CMP (R02091). Catalysed by uridine kinase: Q7M_21.
CMP <=> Cytidine. dCTP + Cytidine <=> dCDP + CMP (R02371). Catalysed by uridine kinase: Q7M_21.
CMP <=> Cytidine. dUTP + Cytidine <=> dUDP + CMP (R02372). Catalysed by uridine kinase: Q7M_21.
dUDP <=> dUMP. ATP + dUMP <=> ADP + dUDP (R02098, EC 2.7.4.9). Catalysed by dTMP kinase: Q7M_806.
L-Serine <=> 5,10-Methylenetetrahydromethanopterin. L-Serine + 5,6,7,8-Tetrahydromethanopterin <=> 5,10-Methylenetetrahydromethanopterin + Glycine + H2O (R09099, EC 2.1.2.1). Catalysed by glycine hydroxymethyltransferase: Q7M_610.
Chitobiose <=> N-Acetyl-D-glucosamine. Chitobiose + H2O <=> 2 N-Acetyl-D-glucosamine (R00022, EC 3.2.1.52). Catalysed by beta-N-acetylhexosaminidase: Q7M_628.
alpha-D-Ribose 1-phosphate <=> D-Ribose 5-phosphate (R01057, EC 5.4.2.2). Catalysed by phosphoglucomutase: Q7M_10.
UMP <=> UTP. UTP + H2O <=> UMP + Diphosphate (R00662, EC 3.6.1.-). Catalysed by nucleoside triphosphate pyrophosphatase: Q7M_130.
UMP <=> Uridine. UTP + Uridine <=> UDP + UMP (R00967). Catalysed by uridine kinase: Q7M_21.
UMP <=> Uridine. GTP + Uridine <=> GDP + UMP (R00968, EC 2.7.1.48). Catalysed by uridine kinase: Q7M_21.
UMP <=> Uridine. ITP + Uridine <=> IDP + UMP (R00970). Catalysed by uridine kinase: Q7M_21.
UMP <=> Uridine. dGTP + Uridine <=> dGDP + UMP (R01880). Catalysed by uridine kinase: Q7M_21.
UMP <=> Uridine. dTTP + Uridine <=> dTDP + UMP (R02097). Catalysed by uridine kinase: Q7M_21.
UMP <=> Uridine. dCTP + Uridine <=> dCDP + UMP (R02327). Catalysed by uridine kinase: Q7M_21.
UMP <=> Uridine. dUTP + Uridine <=> dUDP + UMP (R02332). Catalysed by uridine kinase: Q7M_21.
Thiamin diphosphate <=> Thiamin monophosphate. Thiamin diphosphate + H2O <=> Thiamin monophosphate + Orthophosphate (R00615, EC 3.6.1.-). Catalysed by ribosome biogenesis GTPase / thiamine phosphate phosphatase: Q7M_105.
Thiamin diphosphate <=> Thiamin triphosphate. Thiamin diphosphate + ADP <=> Thiamin triphosphate + AMP (R11319, EC 2.7.4.3). Catalysed by adenylate kinase: Q7M_423.
meso-2,6-Diaminoheptanedioate <=> UDP-N-acetylmuramoyl-L-alanyl-gamma-D-glutamyl-meso-2,6-diaminopimelate. ATP + UDP-N-acetylmuramoyl-L-alanyl-D-glutamate + meso-2,6-Diaminoheptanedioate <=> ADP + Orthophosphate + UDP-N-acetylmuramoyl-L-alanyl-gamma-D-glutamyl-meso-2,6-diaminopimelate (R02788, EC 6.3.2.13). Catalysed by UDP-N-acetylmuramoyl-L-alanyl-D-glutamate--2,6-diaminopimelate ligase: Q7M_201.
UDP-N-acetylmuramoyl-L-alanyl-gamma-D-glutamyl-meso-2,6-diaminopimelate <=> UDP-N-acetylmuramoyl-L-alanyl-D-glutamyl-6-carboxy-L-lysyl-D-alanyl-D-alanine. ATP + UDP-N-acetylmuramoyl-L-alanyl-gamma-D-glutamyl-meso-2,6-diaminopimelate + D-Alanyl-D-alanine <=> ADP + Orthophosphate + UDP-N-acetylmuramoyl-L-alanyl-D-glutamyl-6-carboxy-L-lysyl-D-alanyl-D-alanine (R04617, EC 6.3.2.10). Catalysed by UDP-N-acetylmuramoyl-tripeptide--D-alanyl-D-alanine ligase: Q7M_313.
UDP-N-acetylmuramoyl-L-alanyl-D-glutamyl-6-carboxy-L-lysyl-D-alanyl-D-alanine <=> Undecaprenyl-diphospho-N-acetylmuramoyl-L-alanyl-D-glutamyl-meso-2,6-diaminopimeloyl-D-alanyl-D-alanine. UDP-N-acetylmuramoyl-L-alanyl-D-glutamyl-6-carboxy-L-lysyl-D-alanyl-D-alanine + di-trans,poly-cis-Undecaprenyl phosphate <=> UMP + Undecaprenyl-diphospho-N-acetylmuramoyl-L-alanyl-D-glutamyl-meso-2,6-diaminopimeloyl-D-alanyl-D-alanine (R05630, EC 2.7.8.13). Catalysed by phospho-N-acetylmuramoyl-pentapeptide-transferase: Q7M_311.
Undecaprenyl-diphospho-N-acetylmuramoyl-L-alanyl-D-glutamyl-meso-2,6-diaminopimeloyl-D-alanyl-D-alanine <=> Undecaprenyl-diphospho-N-acetylmuramoyl-(N-acetylglucosamine)-L-alanyl-D-glutamyl-meso-2,6-diaminopimeloyl-D-alanyl-D-alanine. Undecaprenyl-diphospho-N-acetylmuramoyl-L-alanyl-D-glutamyl-meso-2,6-diaminopimeloyl-D-alanyl-D-alanine + UDP-N-acetyl-alpha-D-glucosamine <=> Undecaprenyl-diphospho-N-acetylmuramoyl-(N-acetylglucosamine)-L-alanyl-D-glutamyl-meso-2,6-diaminopimeloyl-D-alanyl-D-alanine + UDP (R05032, EC 2.4.1.227). Catalysed by UDP-N-acetylglucosamine--N-acetylmuramyl-(pentapeptide) pyrophosphoryl-undecaprenol N-acetylglucosamine transferase: Q7M_778.
Nicotinate D-ribonucleotide <=> Nicotinate. Nicotinate D-ribonucleotide + Diphosphate + ADP + Orthophosphate <=> Nicotinate + 5-Phospho-alpha-D-ribose 1-diphosphate + ATP + H2O + H+ (R01724, EC 6.3.4.21). Catalysed by nicotinate phosphoribosyltransferase: Q7M_644.
Nicotinate <=> Nicotinamide. Nicotinamide + H2O <=> Nicotinate + Ammonia (R01268, EC 3.5.1.19). Catalysed by nicotinamidase/pyrazinamidase: Q7M_1143.
NAD+ <=> NADP+. ATP + NAD+ <=> ADP + NADP+ (R00104, EC 2.7.1.23). Catalysed by NAD+ kinase: Q7M_322.
dGDP <=> dGTP. dGTP + Pyruvate <=> dGDP + Phosphoenolpyruvate (R01858, EC 2.7.1.40). Catalysed by pyruvate kinase: Q7M_357.
L-Alanine <=> D-Alanine (R00401, EC 5.1.1.1). Catalysed by alanine racemase: Q7M_160.
L-Citrulline <=> L-Arginine. L-Arginine + H2O <=> L-Citrulline + Ammonia (R00552, EC 3.5.3.6). Catalysed by arginine deiminase: Q7M_861.
Pyridoxamine phosphate <=> Pyridoxamine. ATP + Pyridoxamine <=> ADP + Pyridoxamine phosphate (R02493, EC 2.7.1.35). Catalysed by pyridoxine kinase: Q7M_779.
Thymidine <=> dTMP. ATP + Thymidine <=> ADP + dTMP (R01567, EC 2.7.1.21). Catalysed by thymidine kinase: Q7M_804.
dTTP <=> dTMP. dTTP + H2O <=> dTMP + Diphosphate (R11323, EC 3.6.1.-). Catalysed by nucleoside triphosphate pyrophosphatase: Q7M_130.
Maltose <=> D-Glucose. Amylose + n D-Glucose <=> n Maltose (R05196, EC 2.4.1.25). Catalysed by 4-alpha-glucanotransferase: Q7M_166.
Propanoate <=> Propanoyl phosphate. ATP + Propanoate <=> ADP + Propanoyl phosphate (R01353, EC 2.7.2.1). Catalysed by acetate kinase: Q7M_630.
D-Tagatose 6-phosphate <=> D-Tagatose 1,6-bisphosphate. D-Tagatose 6-phosphate + ATP <=> D-Tagatose 1,6-bisphosphate + ADP (R03236, EC 2.7.1.11). Catalysed by 6-phosphofructokinase 1: Q7M_738.
D-Tagatose 6-phosphate <=> D-Tagatose 1,6-bisphosphate. CTP + D-Tagatose 6-phosphate <=> CDP + D-Tagatose 1,6-bisphosphate (R03237, EC 2.7.1.11). Catalysed by 6-phosphofructokinase 1: Q7M_738.
D-Tagatose 6-phosphate <=> D-Tagatose 1,6-bisphosphate. UTP + D-Tagatose 6-phosphate <=> UDP + D-Tagatose 1,6-bisphosphate (R03238, EC 2.7.1.11). Catalysed by 6-phosphofructokinase 1: Q7M_738.
D-Tagatose 6-phosphate <=> D-Tagatose 1,6-bisphosphate. ITP + D-Tagatose 6-phosphate <=> IDP + D-Tagatose 1,6-bisphosphate (R03239, EC 2.7.1.11). Catalysed by 6-phosphofructokinase 1: Q7M_738.
3'-Phosphoadenylyl sulfate <=> Adenylyl sulfate. 3'-Phosphoadenylyl sulfate + H2O <=> Adenylyl sulfate + Orthophosphate (R00508, EC 3.1.3.7). Catalysed by bifunctional oligoribonuclease and PAP phosphatase NrnA: Q7M_627.
sn-Glycerol 3-phosphate <=> Glycerone phosphate. sn-Glycerol 3-phosphate + NAD+ <=> Glycerone phosphate + NADH + H+ (R00842, EC 1.1.1.94). Catalysed by glycerol-3-phosphate dehydrogenase (NAD(P)+): Q7M_374.
sn-Glycerol 3-phosphate <=> Glycerone phosphate. sn-Glycerol 3-phosphate + NADP+ <=> Glycerone phosphate + NADPH + H+ (R00844, EC 1.1.1.94). Catalysed by glycerol-3-phosphate dehydrogenase (NAD(P)+): Q7M_374.
sn-Glycerol 3-phosphate <=> Glycerol. ATP + Glycerol <=> ADP + sn-Glycerol 3-phosphate (R00847, EC 2.7.1.30). Catalysed by glycerol kinase: Q7M_243.
sn-Glycerol 3-phosphate <=> Glycerone phosphate. sn-Glycerol 3-phosphate + FAD <=> Glycerone phosphate + FADH2 (R00848, EC 1.1.5.3). Catalysed by glycerol-3-phosphate dehydrogenase: Q7M_246.
1,2-Diacyl-sn-glycerol <=> 1,2-Diacyl-3-alpha-D-glucosyl-sn-glycerol. UDP-glucose + 1,2-Diacyl-sn-glycerol <=> UDP + 1,2-Diacyl-3-alpha-D-glucosyl-sn-glycerol (R10850, EC 2.4.1.337). Catalysed by 1,2-diacylglycerol 3-alpha-glucosyltransferase: Q7M_460.
N-Acetyl-D-glucosamine 6-phosphate <=> D-Glucosamine 6-phosphate. N-Acetyl-D-glucosamine 6-phosphate + H2O <=> D-Glucosamine 6-phosphate + Acetate (R02059, EC 3.5.1.25). Catalysed by N-acetylglucosamine-6-phosphate deacetylase: Q7M_153.
N-Acetyl-D-glucosamine 6-phosphate <=> N-Acetyl-D-mannosamine 6-phosphate (R02087, EC 5.1.3.9). Catalysed by N-acylglucosamine-6-phosphate 2-epimerase: Q7M_652.
CDP-diacylglycerol <=> Phosphatidylglycerophosphate. CDP-diacylglycerol + sn-Glycerol 3-phosphate <=> CMP + Phosphatidylglycerophosphate (R01801, EC 2.7.8.5). Catalysed by CDP-diacylglycerol---glycerol-3-phosphate 3-phosphatidyltransferase: Q7M_732.
D-Glucose 6-phosphate <=> D-Fructose 6-phosphate (R00771, EC 5.3.1.9). Catalysed by glucose-6-phosphate isomerase: Q7M_741.
Cys-Gly <=> Glycine + L-Cysteine. Cys-Gly + H2O <=> L-Cysteine + Glycine (R00899, EC 3.4.13.-). Catalysed by dipeptidase D: Q7M_616.
R-S-Cysteinylglycine <=> S-Substituted L-cysteine. R-S-Cysteinylglycine + H2O <=> S-Substituted L-cysteine + Glycine (R04951, EC 3.4.13.-). Catalysed by dipeptidase D: Q7M_616.
ITP <=> IMP. ITP + H2O <=> IMP + Diphosphate (R00720, EC 3.6.1.66). Catalysed by XTP/dITP diphosphohydrolase: Q7M_250.
ITP <=> IDP. ATP + IDP <=> ADP + ITP (R00722, EC 2.7.4.6). Catalysed by nucleoside-diphosphate kinase: Q7M_470.
Nicotinamide D-ribonucleotide <=> NAD+. ATP + Nicotinamide D-ribonucleotide <=> Diphosphate + NAD+ (R00137, EC 2.7.7.18). Catalysed by nicotinate-nucleotide adenylyltransferase: Q7M_794.
Deoxycytidine <=> Deoxyuridine. Deoxycytidine + H2O <=> Deoxyuridine + Ammonia (R02485, EC 3.5.4.5). Catalysed by cytidine deaminase: Q7M_626.
Deoxyuridine <=> dUMP. ATP + Deoxyuridine <=> ADP + dUMP (R02099, EC 2.7.1.21). Catalysed by thymidine kinase: Q7M_804.
beta-D-Fructose 6-phosphate <=> alpha-D-Glucose 6-phosphate. alpha-D-Glucose 6-phosphate <=> beta-D-Fructose 6-phosphate (R02740, EC 5.3.1.9). Catalysed by glucose-6-phosphate isomerase: Q7M_741.
UDP-N-acetylmuramoyl-L-alanine <=> UDP-N-acetylmuramoyl-L-alanyl-D-glutamate. ATP + UDP-N-acetylmuramoyl-L-alanine + D-Glutamate <=> ADP + Orthophosphate + UDP-N-acetylmuramoyl-L-alanyl-D-glutamate (R02783, EC 6.3.2.9). Catalysed by UDP-N-acetylmuramoylalanine--D-glutamate ligase: Q7M_593.
UDP-N-acetylmuramoyl-L-alanyl-gamma-D-glutamyl-L-lysine <=> UDPMurNAc(oyl-L-Ala-D-gamma-Glu-L-Lys-D-Ala-D-Ala). ATP + UDP-N-acetylmuramoyl-L-alanyl-gamma-D-glutamyl-L-lysine + D-Alanyl-D-alanine <=> ADP + Orthophosphate + UDPMurNAc(oyl-L-Ala-D-gamma-Glu-L-Lys-D-Ala-D-Ala) (R04573, EC 6.3.2.10). Catalysed by UDP-N-acetylmuramoyl-tripeptide--D-alanyl-D-alanine ligase: Q7M_313.
UDPMurNAc(oyl-L-Ala-D-gamma-Glu-L-Lys-D-Ala-D-Ala) <=> MurAc(oyl-L-Ala-D-gamma-Glu-L-Lys-D-Ala-D-Ala)-diphospho-undecaprenol. UDPMurNAc(oyl-L-Ala-D-gamma-Glu-L-Lys-D-Ala-D-Ala) + di-trans,poly-cis-Undecaprenyl phosphate <=> UMP + MurAc(oyl-L-Ala-D-gamma-Glu-L-Lys-D-Ala-D-Ala)-diphospho-undecaprenol (R05629, EC 2.7.8.13). Catalysed by phospho-N-acetylmuramoyl-pentapeptide-transferase: Q7M_311.
MurAc(oyl-L-Ala-D-gamma-Glu-L-Lys-D-Ala-D-Ala)-diphospho-undecaprenol <=> Undecaprenyl-diphospho-N-acetylmuramoyl-(N-acetylglucosamine)-L-alanyl-gamma-D-glutamyl-L-lysyl-D-alanyl-D-alanine. MurAc(oyl-L-Ala-D-gamma-Glu-L-Lys-D-Ala-D-Ala)-diphospho-undecaprenol + UDP-N-acetyl-alpha-D-glucosamine <=> Undecaprenyl-diphospho-N-acetylmuramoyl-(N-acetylglucosamine)-L-alanyl-gamma-D-glutamyl-L-lysyl-D-alanyl-D-alanine + UDP (R05662, EC 2.4.1.227). Catalysed by UDP-N-acetylglucosamine--N-acetylmuramyl-(pentapeptide) pyrophosphoryl-undecaprenol N-acetylglucosamine transferase: Q7M_778.
XTP <=> Xanthosine 5'-phosphate. XTP + H2O <=> Xanthosine 5'-phosphate + Diphosphate (R02720, EC 3.6.1.66). Catalysed by XTP/dITP diphosphohydrolase: Q7M_250.
Pantetheine <=> Pantetheine 4'-phosphate. ATP + Pantetheine <=> ADP + Pantetheine 4'-phosphate (R02971, EC 2.7.1.33). Catalysed by type III pantothenate kinase: Q7M_532.
3-Mercaptolactate <=> Mercaptopyruvate. 3-Mercaptolactate + NAD+ <=> Mercaptopyruvate + NADH + H+ (R03104, EC 1.1.1.27). Catalysed by L-lactate dehydrogenase: Q7M_92.
UDP-N-acetylmuramoyl-L-alanine <=> UDP-N-acetylmuramate. ATP + UDP-N-acetylmuramate + L-Alanine <=> ADP + Orthophosphate + UDP-N-acetylmuramoyl-L-alanine (R03193, EC 6.3.2.8). Catalysed by UDP-N-acetylmuramate--alanine ligase: Q7M_833.
2',3'-Cyclic AMP <=> 3'-AMP. 2',3'-Cyclic AMP + H2O <=> 3'-AMP (R03537, EC 3.1.4.16). Catalysed by 2',3'-cyclic-nucleotide 2'-phosphodiesterase: Q7M_512.
2',3'-Cyclic UMP <=> 3'-UMP. 2',3'-Cyclic UMP + H2O <=> 3'-UMP (R03538, EC 3.1.4.16). Catalysed by 2',3'-cyclic-nucleotide 2'-phosphodiesterase: Q7M_512.
Carbamate <=> Carbamoyl phosphate. ATP + Carbamate <=> ADP + Carbamoyl phosphate (R01395, EC 2.7.2.2). Catalysed by carbamate kinase: Q7M_864.
L-Selenocysteine <=> L-Alanine + Hydrogen selenide. L-Selenocysteine + Reduced acceptor <=> Hydrogen selenide + L-Alanine + Acceptor (R03599, EC 4.4.1.16). Catalysed by cysteine desulfurase / selenocysteine lyase: Q7M_89.
Glutaminyl-tRNA <=> L-Glutamyl-tRNA(Gln). Glutaminyl-tRNA + L-Glutamate + Orthophosphate + ADP <=> L-Glutamyl-tRNA(Gln) + L-Glutamine + ATP + H2O (R03905, EC 6.3.5.7). Catalysed by aspartyl-tRNA(Asn)/glutamyl-tRNA(Gln) amidotransferase subunit A: Q7M_350; aspartyl-tRNA(Asn)/glutamyl-tRNA(Gln) amidotransferase subunit B: Q7M_349; aspartyl-tRNA(Asn)/glutamyl-tRNA(Gln) amidotransferase subunit C: Q7M_351.
2',3'-Cyclic CMP <=> 3'-CMP. 2',3'-Cyclic CMP + H2O <=> 3'-CMP (R03929, EC 3.1.4.16). Catalysed by 2',3'-cyclic-nucleotide 2'-phosphodiesterase: Q7M_512.
L-Selenomethionine <=> Selenomethionyl-tRNA(Met). ATP + L-Selenomethionine + tRNA(Met) <=> AMP + Diphosphate + Selenomethionyl-tRNA(Met) (R04773, EC 6.1.1.10). Catalysed by methionyl-tRNA synthetase: Q7M_595.
2',3'-Cyclic GMP <=> Guanosine 3'-phosphate. 2',3'-Cyclic GMP + H2O <=> Guanosine 3'-phosphate (R05135, EC 3.1.4.16). Catalysed by 2',3'-cyclic-nucleotide 2'-phosphodiesterase: Q7M_512.

Other genes on the map
Q7M_99: V/A-type H+/Na+-transporting ATPase subunit A [K02117; EC 7.1.2.2, 7.2.2.1]
Q7M_98: V/A-type H+/Na+-transporting ATPase subunit B [K02118]
Q7M_97: V/A-type H+/Na+-transporting ATPase subunit D [K02120]
Q7M_101: V/A-type H+/Na+-transporting ATPase subunit E [K02121]
Q7M_96: V/A-type H+/Na+-transporting ATPase subunit I [K02123]
Q7M_95: V/A-type H+/Na+-transporting ATPase subunit K [K02124]
Q7M_154: glucosamine-6-phosphate deaminase [K02564; EC 3.5.99.6]
Q7M_142: cell division protein FtsI (penicillin-binding protein 3) [K03587; EC 3.4.16.4]
Q7M_742: penicillin-binding protein 1A [K05366; EC 2.4.99.28, 3.4.16.4]
Q7M_728: penicillin-binding protein 2 [K05515; EC 3.4.16.4]
Q7M_614: serine-type D-Ala-D-Ala carboxypeptidase (penicillin-binding protein 5/6) [K07258; EC 3.4.16.4]
Q7M_590: zinc D-Ala-D-Ala carboxypeptidase [K07260; EC 3.4.17.14]

Name of this pathway: Metabolic pathways - Borrelia crocidurae
KEGG pathway bcw01100

Modules complete in this genome
Adenine ribonucleotide biosynthesis, IMP => ADP,ATP (M00049)
Pyrimidine ribonucleotide biosynthesis, UMP => UDP/UTP,CDP/CTP (M00052)
Deoxyribonucleotide biosynthesis, ADP/GDP/CDP/UDP => dATP/dGTP/dCTP/dUTP (M00053)
beta-Oxidation, acyl-CoA synthesis (M00086)
Glycolysis, core module involving three-carbon compounds (M00002)
PRPP biosynthesis, ribose-5P => PRPP (M00005)
Pentose phosphate pathway, oxidative phase, glucose-6P => ribulose-5P (M00006)
Phosphate acetyltransferase-acetate kinase pathway, acetyl-CoA => acetate (M00579)
Sulfur reduction, sulfur => sulfide (M00986)
